39485.0 (lanl/friendlyNets): Reactions with no subsystem (part 1 of 2)
Organism: Lachnospira eligens
198 reactions and 181 genes.

- fa6 + ATP + CoA -> AMP + fa6coa + PPi in the cytosol. FACOAL160(ISO) (EC 6.2.1.3), encoded by UEA98081.1 or UEA97838.1 or UEA96339.1 or UEA97696.1.
- -> DNA replication in the cytosol. DNA replication, encoded by (UEA97228.1 and UEA97935.1 and (UEA98372.1 or UEA98038.1) and (UEA98286.1 or UEA98123.1) and UEA98700.1 and UEA97931.1 and UEA98546.1 and UEA97309.1 and UEA96850.1 and UEA97930.1 and UEA96889.1 and UEA96261.1 and UEA97934.1 and UEA96991.1 and UEA97919.1 and UEA97980.1) or UEA97342.1 or UEA97178.1.
- 0.00719528 Mn2+ + 0.0251172 Phosphatidylglycerol dioctadecanoyl + 0.00309563 Stearoyllipoteichoic acid (n=24), linked, unsubstituted + 0.00309563 Stearoyllipoteichoic acid (n=24), linked, glucose substituted + 0.0251172 phosphatidylethanolamine dioctadecanoyl + 0.00719528 Heme + 0.0251172 Stearoylcardiolipin (B. subtilis) + 0.00309563 Stearoyllipoteichoic acid (n=24), linked, N-acetyl-D-glucosamine + 0.00309563 tcam + 0.00719528 GSH + 0.00719528 Zn2+ + 0.00309563 Stearoyllipoteichoic acid (n=24), linked, D-alanine substituted + 0.00719528 Cl- + 0.00719528 2-Demethylmenaquinone 8 + 0.0116907 dGTP + 0.00719528 S-Adenosyl-L-methionine + 0.409331 Glycine + 0.176189 L-Phenylalanine + RNA transcription + Protein biosynthesis + 0.00719528 Siroheme + 0.161028 L-Proline + 0.00719528 Calomide + 0.00719528 Tetrahydrofolate + 0.00719528 FAD + 0.0544956 L-Tryptophan + 0.0151845 TTP + 0.0424026 GTP + 0.00309563 glycerol teichoic acid (n=45), linked, unsubstituted + 0.11104 L-Tyrosine + 0.186842 L-Threonine + 0.267561 L-Alanine + 0.00719528 Sulfate + 0.0261242 CTP + 0.261005 L-Glutamine + 41.2914 ATP + 0.00719528 NADP + 0.056954 L-Cysteine + 0.00719528 Fe2+ + 0.00719528 BIOT + 0.193398 L-Arginine + 0.00719528 Putrescine + 0.34746 L-Leucine + 0.00719528 UDP-N-acetylglucosamine + 0.00719528 CoA + 0.00719528 ACP + 0.00719528 Spermidine + 0.148326 L-Aspartate + 0.00719528 TPP + 0.00309563 glycerol teichoic acid (n=45), linked, D-ala substituted + 0.00719528 Mg + 0.00309563 Bactoprenyl diphosphate + 0.00719528 NAD + DNA replication + 0.261005 L-Glutamate + 0.00309563 Peptidoglycan polymer (n subunits) + 0.0151845 dATP + 0.00719528 FMN + 0.00719528 Ca2+ + 0.00719528 K+ + 0.216753 L-Serine + 0.00719528 Menaquinone 8 + 0.307716 L-Valine + 0.148326 L-Asparagine + 41.257 H+ + 0.0819482 L-Histidine + 0.113498 L-Methionine + 0.0116907 dCTP + 0.00719528 Riboflavin + 0.270429 L-Isoleucine + 0.0282247 UTP + 0.00719528 5-Methyltetrahydrofolate + 0.00719528 fe3 + 0.323695 L-Lysine + 0.00719528 10-Formyltetrahydrofolate + 0.00309563 glycerol teichoic acid (n=45), linked, glucose substituted + 0.00719528 Ubiquinone-8 + 0.00719528 Co2+ + 0.00719528 Cu2+ + 0.00719528 Pyridoxal phosphate -> 0.00719528 Cobinamide + 0.00719528 apo-ACP + Biomass + 41.2498 Phosphate + 0.00719528 Dimethylbenzimidazole + 41.257 ADP + 0.0123825 Peptidoglycan polymer (n-1 subunits) + 45.354 H2O + 0.184897 PPi in the cytosol. biomass, no gene assigned.
- Prenol-45n teichoic acid-glucose substituted + Peptidoglycan polymer (n-1 subunits) <-> glycerol teichoic acid (n=45), linked, glucose substituted + H+ + Undecaprenylphosphate in the cytosol. Teichoic acid (glucose substituted) export (EC 3.6.3.40), encoded by UEA97857.1.
- Prenol-45n teichoic acid + Peptidoglycan polymer (n-1 subunits) <-> glycerol teichoic acid (n=45), linked, unsubstituted + H+ + Undecaprenylphosphate in the cytosol. Teichoic acid (unsubstituted) export (EC 3.6.3.40), encoded by UEA97857.1.
- Prenol-45n teichoic acid-alanine substituted + Peptidoglycan polymer (n-1 subunits) <-> glycerol teichoic acid (n=45), linked, D-ala substituted + H+ + Undecaprenylphosphate in the cytosol. Teichoic acid (D-alanine substituted) export (EC 3.6.3.40), encoded by UEA97857.1.
- Undecaprenyl-diphospho-N-acetylmuramoyl--N-acetylglucosamine-L-ala-D-glu-meso-2-6-diaminopimeloyl-D-ala-D-ala + Peptidoglycan polymer (n-1 subunits) <-> Bactoprenyl diphosphate + Peptidoglycan polymer (n subunits) in the cytosol. Peptidoglycan subunit synthesis, encoded by UEA98067.1 or UEA98362.1.
- H2O + gly-asp-L <-> Glycine + L-Aspartate in the cytosol. aminopeptidase (EC 3.4.13.18), encoded by UEA98538.1 or UEA97493.1.
- Gly-Phe + H2O <-> L-Phenylalanine + Glycine in the cytosol. Gly-Phe aminopeptidase (EC 3.4.11.2), encoded by UEA98538.1 or UEA97493.1.
- H2O + L-alanylglycine <-> L-Alanine + Glycine in the cytosol. aminopeptidase (EC 3.4.13.18), encoded by UEA98538.1 or UEA97493.1.
- Gly-Tyr + H2O <-> L-Tyrosine + Glycine in the cytosol. Gly-Try aminopeptidase (EC 3.4.11.2), encoded by UEA98538.1 or UEA97493.1.
- Gly-Gln + H2O <-> Glycine + L-Glutamine in the cytosol. aminopeptidase (EC 3.4.13.18), encoded by UEA98538.1 or UEA97493.1.
- Gly-Cys + H2O <-> Glycine + L-Cysteine in the cytosol. Gly-Cys aminopeptidase (EC 3.4.11.2), encoded by UEA98538.1 or UEA97493.1.
- gly-glu-L + H2O <-> L-Glutamate + Glycine in the cytosol. methionyl aminopeptidase, encoded by UEA98538.1 or UEA97493.1.
- 10-Formyltetrahydrofolate + ATP + L-Glutamate -> 10-Formyl-THF-L-glutamate + ADP + Phosphate + H+ in the cytosol. 10-Formyltetrahydrofolate:L-glutamate ligase (ADP-forming) (EC 6.3.2.12, 6.3.2.17), encoded by UEA98350.1 and UEA98350.1.
- H2O + ala-L-glu-L <-> L-Glutamate + L-Alanine in the cytosol. methionyl aminopeptidase, encoded by UEA98538.1 or UEA97493.1.
- H2O + ala-L-Thr-L <-> L-Threonine + L-Alanine in the cytosol. methionyl aminopeptidase, encoded by UEA98538.1 or UEA97493.1.
- Ala-Gln + H2O <-> L-Alanine + L-Glutamine in the cytosol. aminopeptidase (EC 3.4.13.18), encoded by UEA98538.1 or UEA97493.1.
- H2O + ala-L-asp-L <-> L-Alanine + L-Aspartate in the cytosol. aminopeptidase (EC 3.4.13.18), encoded by UEA98538.1 or UEA97493.1.
- Ala-His + H2O <-> L-Alanine + L-Histidine in the cytosol. aminopeptidase (EC 3.4.13.18), encoded by UEA98538.1 or UEA97493.1.
- met-L-ala-L + H2O + H+ <-> L-Alanine + L-Methionine in the cytosol. methionyl aminopeptidase, encoded by UEA98538.1 or UEA97493.1.
- H2O + Gly-Met <-> Glycine + L-Methionine in the cytosol. aminopeptidase (EC 3.4.13.18), encoded by UEA98538.1 or UEA97493.1.
- Gly-Leu + H2O <-> Glycine + L-Leucine in the cytosol. Gly-Leu aminopeptidase (EC 3.4.11.2), encoded by UEA98538.1 or UEA97493.1.
- H2O + gly-asn-L <-> Glycine + L-Asparagine in the cytosol. methionyl aminopeptidase, encoded by UEA98538.1 or UEA97493.1.
- GTP + Sulfate + H2O + ATP -> GDP + APS + Phosphate + PPi + H+ in the cytosol. Sulfate adenyltransferase, encoded by UEA98095.1 and UEA98094.1.
- 1-Acyl-sn-glycero-3-phosphoethanolamine hexadec-9-enoyl + H2O <-> Glycerophosphoethanolamine + hexadecenoate + H+ in the cytosol. Lysophospholipase L1 (2-acylglycerophosphoethanolamine, n-C16:1) (periplasm) (EC 3.1.1.5), encoded by UEA98481.1.
- 2-Acyl-sn-glycero-3-phosphoethanolamine dodecanoyl + H2O <-> H+ + Glycerophosphoethanolamine + ddca in the cytosol. Lysophospholipase L2 (2-acylglycerophosphoethanolamine, n-C12:0) (EC 3.1.1.5), encoded by UEA98481.1.
- L-2-Lysophosphatidylethanolamine + H2O <-> H+ + Glycerophosphoethanolamine + octadecenoate in the cytosol. Lysophospholipase L1 (2-acylglycerophosphoethanolamine, n-C18:1) (periplasm) (EC 3.1.1.5), encoded by UEA98481.1.
- 2-Acyl-sn-glycero-3-phosphoethanolamine (n-C16:0) + H2O <-> Palmitate + H+ + Glycerophosphoethanolamine in the cytosol. Lysophospholipase L2 (2-acylglycerophosphoethanolamine, n-C16:0) (EC 3.1.1.5), encoded by UEA98481.1.
- 1-hexadecanoyl-sn-glycerol 3-phosphate + H2O <-> 2 H+ + Glycerol-3-phosphate + Palmitate in the cytosol. Lysophospholipase L1 (2-acylglycerophosphotidate, n-C16:0) (periplasm) (EC 3.1.1.5), encoded by UEA98481.1.
- Glycerol-3-phosphate + CDP-1,2-diisopentadecanoylglycerol <-> Diisopentadecanoylphosphatidylglycerophosphate + CMP in the cytosol. isopentadecanoyl-CDPdiacylglycerol:sn-glycerol-3-phosphate 3-phosphatidyltransferase (EC 2.7.8.5), encoded by UEA96929.1.
- 2-dodecanoyl-sn-glycerol 3-phosphate + H2O <-> ddca + 2 H+ + Glycerol-3-phosphate in the cytosol. Lysophospholipase L2 (2-acylglycerophosphotidate, n-C12:0) (EC 3.1.1.5), encoded by UEA98481.1.
- 1-dodecanoyl-sn-glycerol 3-phosphate + H2O <-> H+ + Glycerol-3-phosphate + ddca in the cytosol. Lysophospholipase L1 (2-acylglycerophosphotidate, n-C12:0) (periplasm) (EC 3.1.1.5), encoded by UEA98481.1.
- 2-octadec-11-enoyl-sn-glycerol 3-phosphate + H2O <-> octadecenoate + 2 H+ + Glycerol-3-phosphate in the cytosol. Lysophospholipase L2 (2-acylglycerophosphotidate, n-C18:1) (EC 3.1.1.5), encoded by UEA98481.1.
- 1-octadec-11-enoyl-sn-glycerol 3-phosphate + H2O <-> 2 H+ + Glycerol-3-phosphate + octadecenoate in the cytosol. Lysophospholipase L1 (2-acylglycerophosphotidate, n-C18:1) (periplasm) (EC 3.1.1.5), encoded by UEA98481.1.
- CDP-1,2-dianteisopentadecanoylglycerol + Glycerol-3-phosphate <-> Dianteisopentadecanoylphosphatidylglycerophosphate + CMP in the cytosol. anteisopentadecanoyl-CDPdiacylglycerol:sn-glycerol-3-phosphate 3-phosphatidyltransferase (EC 2.7.8.5), encoded by UEA96929.1.
- CDP-1,2-dihexadecanoylglycerol + Glycerol-3-phosphate <-> Phosphatidylglycerophosphate dihexadecanoyl + CMP in the cytosol. Phosphatidylglycerol synthase (n-C16:0) (EC 2.7.8.5), encoded by UEA96929.1.
- CDP-1,2-dioctadec-11-enoylglycerol + Glycerol-3-phosphate <-> Phosphatidylglycerophosphate dioctadec-11-enoyl + CMP in the cytosol. Phosphatidylglycerol synthase (n-C18:1) (EC 2.7.8.5), encoded by UEA96929.1.
- 2-octadecanoyl-sn-glycerol 3-phosphate + H2O <-> ocdca + 2 H+ + Glycerol-3-phosphate in the cytosol. Lysophospholipase L2 (2-acylglycerophosphotidate, n-C18:0) (EC 3.1.1.5), encoded by UEA98481.1.
- 1-octadecanoyl-sn-glycerol 3-phosphate + H2O <-> H+ + Glycerol-3-phosphate + ocdca in the cytosol. Lysophospholipase L1 (2-acylglycerophosphotidate, n-C18:0) (periplasm) (EC 3.1.1.5), encoded by UEA98481.1.
- Glycerol-3-phosphate + CDP-1,2-diisohexadecanoylglycerol <-> Diisohexadecanoylphosphatidylglycerophosphate + CMP in the cytosol. isohexadecanoyl-CDPdiacylglycerol:sn-glycerol-3-phosphate 3-phosphatidyltransferase (EC 2.7.8.5), encoded by UEA96929.1.
- 2-hexadec-9-enoyl-sn-glycerol 3-phosphate + H2O <-> 2 H+ + Glycerol-3-phosphate + hexadecenoate in the cytosol. Lysophospholipase L2 (2-acylglycerophosphotidate, n-C16:1) (EC 3.1.1.5), encoded by UEA98481.1.
- Glycerol-3-phosphate + Dodecanoyl-ACP -> ACP + 1-dodecanoyl-sn-glycerol 3-phosphate in the cytosol. glycerol-3-phosphate acyltransferase (C12:0) (EC 2.3.1.15), encoded by UEA96989.1 or UEA96338.1 or UEA98243.1 or UEA96300.1.
- Octodecanoyl-ACP + CoA + H+ <-> strcoa + ACP in the cytosol. stearyl-ACP:[acyl-carrier-protein] transferase (EC 2.3.1.3), encoded by UEA96350.1.
- ATP + ACP + hexadecenoate -> Hexadecenoyl-ACP + PPi + AMP + 2 H+ in the cytosol. acyl-[acyl-carrier-protein] synthetase  (n-C16:1) (EC 6.2.1.20), encoded by UEA96989.1 or UEA96338.1 or UEA98243.1 or UEA96300.1.
- ATP + ddca + ACP -> PPi + AMP + H+ + Dodecanoyl-ACP in the cytosol. laurate-[acyl-carrier-protein] ligase (EC 6.2.1.20), encoded by UEA96989.1 or UEA96338.1 or UEA98243.1 or UEA96300.1.
- ATP + ACP + tetradecenoate -> PPi + AMP + 2 H+ + Tetradecenoyl-ACP in the cytosol. acyl-[acyl-carrier-protein] synthetase  (n-C14:1) (EC 6.2.1.20), encoded by UEA96989.1 or UEA96338.1 or UEA98243.1 or UEA96300.1.
- Tetradecenoyl-ACP + 2 H+ + Glycerol-3-phosphate -> ACP + 1-tetradec-7-enoyl-sn-glycerol 3-phosphate in the cytosol. glycerol-3-phosphate acyltransferase (C14:1) (EC 2.3.1.15), encoded by UEA96989.1 or UEA96338.1 or UEA98243.1 or UEA96300.1.
- 1-tetradec-7-enoyl-sn-glycerol 3-phosphate + H2O -> tetradecenoate + 2 H+ + Glycerol-3-phosphate in the cytosol. Lysophospholipase L1 (2-acylglycerophosphotidate, n-C14:1) (periplasm) (EC 3.1.1.5), encoded by UEA98481.1.
- Glycerol-3-phosphate + CDP-1,2-dioctadecanoylglycerol <-> Phosphatidylglycerophosphate dioctadecanoyl + CMP in the cytosol. Phosphatidylglycerol synthase (n-C18:0) (EC 2.7.8.5), encoded by UEA96929.1.
- H2O + Phosphatidylglycerophosphate dioctadecanoyl -> Phosphate + H+ + Phosphatidylglycerol dioctadecanoyl in the cytosol. phosphatidylglycerol phosphate phosphatase (n-C18:0) (EC 3.1.3.27), no gene assigned.
- 2 Phosphatidylglycerol dioctadecanoyl -> Glycerol + Stearoylcardiolipin (B. subtilis) in the cytosol. stearoyl-cardiolipin synthase, no gene assigned.
- 2-hexadecanoyl-sn-glycerol 3-phosphate + H2O <-> 2 H+ + Glycerol-3-phosphate + Palmitate in the cytosol. Lysophospholipase L2 (2-acylglycerophosphotidate, n-C16:0) (EC 3.1.1.5), encoded by UEA98481.1.
- Glycerol-3-phosphate + CDP-1,2-ditetradec-7-enoylglycerol <-> Phosphatidylglycerophosphate ditetradec-7-enoyl + CMP in the cytosol. Phosphatidylglycerol synthase (n-C14:1) (EC 2.7.8.5), encoded by UEA96929.1.
- 2-tetradecanoyl-sn-glycerol 3-phosphate + H2O <-> 2 H+ + Glycerol-3-phosphate + Myristic acid in the cytosol. Lysophospholipase L2 (2-acylglycerophosphotidate, n-C14:0) (EC 3.1.1.5), encoded by UEA98481.1.
- Glycerophosphoserine + H2O <-> L-Serine + H+ + Glycerol-3-phosphate in the cytosol. Glycerophosphodiester phosphodiesterase (Glycerophosphoserine) (EC 3.1.4.46), encoded by UEA98580.1 or UEA98648.1.
- L-Serine + CDP-1,2-dioctadecanoylglycerol -> CMP + 2 H+ + phosphatidylserine dioctadecanoyl in the cytosol. Phosphatidylserine syntase (n-C18:0) (EC 2.7.8.8), no gene assigned.
- phosphatidylserine dioctadecanoyl + 2 H+ -> CO2 + phosphatidylethanolamine dioctadecanoyl in the cytosol. Phosphatidylserine decarboxylase (n-C18:0) (EC 4.1.1.65), no gene assigned.
- Glycerol-3-phosphate + CDP-1,2-dianteisoheptadecanoylglycerol <-> Dianteisoheptadecanoylphosphatidylglycerophosphate + CMP in the cytosol. anteisoheptadecanoyl-CDPdiacylglycerol:sn-glycerol-3-phosphate 3-phosphatidyltransferase (EC 2.7.8.5), encoded by UEA96929.1.
- CDP-1,2-ditetradecanoylglycerol + Glycerol-3-phosphate <-> Phosphatidylglycerophosphate ditetradecanoyl + CMP in the cytosol. Phosphatidylglycerol synthase (n-C14:0) (EC 2.7.8.5), encoded by UEA96929.1.
- CDP-1,2-diisoheptadecanoylglycerol + Glycerol-3-phosphate <-> Diisoheptadecanoylphosphatidylglycerophosphate + CMP in the cytosol. isoheptadecanoyl-CDPdiacylglycerol:sn-glycerol-3-phosphate 3-phosphatidyltransferase (EC 2.7.8.5), encoded by UEA96929.1.
- Palmitoyl-ACP + 2 H+ + Glycerol-3-phosphate -> ACP + 1-hexadecanoyl-sn-glycerol 3-phosphate in the cytosol. glycerol-3-phosphate acyltransferase (C16:0) (EC 2.3.1.15), encoded by UEA96989.1 or UEA96338.1 or UEA98243.1 or UEA96300.1.
- 1-hexadec-9-enoyl-sn-glycerol 3-phosphate + H2O <-> 2 H+ + Glycerol-3-phosphate + hexadecenoate in the cytosol. Lysophospholipase L1 (2-acylglycerophosphotidate, n-C16:1) (periplasm) (EC 3.1.1.5), encoded by UEA98481.1.
- Glycerol-3-phosphate + CDP-1,2-diisotetradecanoylglycerol <-> Diisotetradecanoylphosphatidylglycerophosphate + CMP in the cytosol. isotetradecanoyl-CDPdiacylglycerol:sn-glycerol-3-phosphate 3-phosphatidyltransferase (EC 2.7.8.5), encoded by UEA96929.1.
- H2O + 1-tetradecanoyl-sn-glycerol 3-phosphate <-> H+ + Glycerol-3-phosphate + Myristic acid in the cytosol. Lysophospholipase L1 (2-acylglycerophosphotidate, n-C14:0) (periplasm) (EC 3.1.1.5), encoded by UEA98481.1.
- Glycerol-3-phosphate + CDP-1,2-didodecanoylglycerol <-> Phosphatidylglycerophosphate didodecanoyl + CMP in the cytosol. Phosphatidylglycerol synthase (n-C12:0) (EC 2.7.8.5), encoded by UEA96929.1.
- Glycerol-3-phosphate + CDP-1,2-dihexadec-9-enoylglycerol <-> Phosphatidylglycerophosphate dihexadec-9-enoyl + CMP in the cytosol. Phosphatidylglycerol synthase (n-C16:1) (EC 2.7.8.5), encoded by UEA96929.1.
- 2-Acyl-sn-glycero-3-phosphoethanolamine tetradecanoyl + H2O <-> Myristic acid + H+ + Glycerophosphoethanolamine in the cytosol. Lysophospholipase L2 (2-acylglycerophosphoethanolamine, n-C14:0) (EC 3.1.1.5), encoded by UEA98481.1.
- 2-Acyl-sn-glycero-3-phosphoethanolamine octadec-11-enoyl + H2O <-> H+ + Glycerophosphoethanolamine + octadecenoate in the cytosol. Lysophospholipase L2 (2-acylglycerophosphoethanolamine, n-C18:1) (EC 3.1.1.5), encoded by UEA98481.1.
- 2-Acyl-sn-glycero-3-phosphoethanolamine (n-C18:0) + H2O <-> H+ + Glycerophosphoethanolamine + ocdca in the cytosol. Lysophospholipase L2 (2-acylglycerophosphoethanolamine, n-C18:0) (EC 3.1.1.5), encoded by UEA98481.1.
- 1-Acyl-sn-glycero-3-phosphoethanolamine tetradecanoyl + H2O <-> H+ + Glycerophosphoethanolamine + Myristic acid in the cytosol. Lysophospholipase L1 (2-acylglycerophosphoethanolamine, n-C14:0) (periplasm) (EC 3.1.1.5), encoded by UEA98481.1.
- 1-Acyl-sn-glycero-3-phosphoethanolamine dodecanoyl + H2O <-> H+ + Glycerophosphoethanolamine + ddca in the cytosol. Lysophospholipase L1 (2-acylglycerophosphoethanolamine, n-C12:0) (periplasm) (EC 3.1.1.5), encoded by UEA98481.1.
- 1-Acyl-sn-glycero-3-phosphoethanolamine hexadecanoyl + H2O <-> H+ + Palmitate + Glycerophosphoethanolamine in the cytosol. Lysophospholipase L1 (2-acylglycerophosphoethanolamine, n-C16:0) (periplasm) (EC 3.1.1.5), encoded by UEA98481.1.
- 1-Acyl-sn-glycero-3-phosphoglycerol hexadecanoyl + H2O <-> H+ + Palmitate + Glycerophosphoglycerol in the cytosol. Lysophospholipase L1 (2-acylglycerophosphoglycerol, n-C16:0) (periplasm) (EC 3.1.1.5), encoded by UEA98481.1.
- 2-Acyl-sn-glycero-3-phosphoglycerol hexadecanoyl + H2O <-> H+ + Palmitate + Glycerophosphoglycerol in the cytosol. Lysophospholipase L2 (2-acylglycerophosphoglycerol, n-C16:0) (EC 3.1.1.5), encoded by UEA98481.1.
- Glycerophosphoglycerol + H2O -> Glycerol + H+ + Glycerol-3-phosphate in the cytosol. Glycerophosphodiester phosphodiesterase (Glycerophosphoglycerol) (EC 3.1.4.46), encoded by UEA98580.1 or UEA98648.1.
- 1-Acyl-sn-glycero-3-phosphoglycerol hexadec-9-enoyl + H2O <-> H+ + Glycerophosphoglycerol + hexadecenoate in the cytosol. Lysophospholipase L1 (2-acylglycerophosphoglycerol, n-C16:1) (periplasm) (EC 3.1.1.5), encoded by UEA98481.1.
- 2-Acyl-sn-glycero-3-phosphoglycerol dodecanoyl + H2O <-> H+ + ddca + Glycerophosphoglycerol in the cytosol. Lysophospholipase L2 (2-acylglycerophosphoglycerol, n-C12:0) (EC 3.1.1.5), encoded by UEA98481.1.
- 1-Acyl-sn-glycero-3-phosphoglycerol dodecanoyl + H2O <-> H+ + ddca + Glycerophosphoglycerol in the cytosol. Lysophospholipase L1 (2-acylglycerophosphoglycerol, n-C12:0) (periplasm) (EC 3.1.1.5), encoded by UEA98481.1.
- 1-Acyl-sn-glycero-3-phosphoglycerol octadecanoyl + H2O <-> H+ + ocdca + Glycerophosphoglycerol in the cytosol. Lysophospholipase L1 (2-acylglycerophosphoglycerol, n-C18:0) (periplasm) (EC 3.1.1.5), encoded by UEA98481.1.
- 2-Acyl-sn-glycero-3-phosphoglycerol octadecanoyl + H2O <-> H+ + ocdca + Glycerophosphoglycerol in the cytosol. Lysophospholipase L2 (2-acylglycerophosphoglycerol, n-C18:0) (EC 3.1.1.5), encoded by UEA98481.1.
- 1-Acyl-sn-glycero-3-phosphoglycerol tetradec-7-enoyl + H2O <-> H+ + Glycerophosphoglycerol + tetradecenoate in the cytosol. Lysophospholipase L1 (2-acylglycerophosphoglycerol, n-C14:1) (periplasm) (EC 3.1.1.5), encoded by UEA98481.1.
- 2-Acyl-sn-glycero-3-phosphoglycerol tetradecanoyl + H2O <-> H+ + Glycerophosphoglycerol + Myristic acid in the cytosol. Lysophospholipase L2 (2-acylglycerophosphoglycerol, n-C14:0) (EC 3.1.1.5), encoded by UEA98481.1.
- 2-Acyl-sn-glycero-3-phosphoglycerol octadec-11-enoyl + H2O <-> H+ + Glycerophosphoglycerol + octadecenoate in the cytosol. Lysophospholipase L2 (2-acylglycerophosphoglycerol, n-C18:1) (EC 3.1.1.5), encoded by UEA98481.1.
- 1-Acyl-sn-glycero-3-phosphoglycerol tetradecanoyl + H2O <-> H+ + Glycerophosphoglycerol + Myristic acid in the cytosol. Lysophospholipase L1 (2-acylglycerophosphoglycerol, n-C14:0) (periplasm) (EC 3.1.1.5), encoded by UEA98481.1.
- 1-Acyl-sn-glycero-3-phosphoglycerol octadec-11-enoyl + H2O <-> H+ + Glycerophosphoglycerol + octadecenoate in the cytosol. Lysophospholipase L1 (2-acylglycerophosphoglycerol, n-C18:1) (periplasm) (EC 3.1.1.5), encoded by UEA98481.1.
- 2-Acyl-sn-glycero-3-phosphoglycerol hexadec-9-enoyl + H2O <-> H+ + Glycerophosphoglycerol + hexadecenoate in the cytosol. Lysophospholipase L2 (2-acylglycerophosphoglycerol, n-C16:1) (EC 3.1.1.5), encoded by UEA98481.1.
- ATP + CoA + hexadecenoate -> Hexadecenoyl-CoA + PPi + AMP in the cytosol. fatty-acid--CoA ligase (hexadecenoate), peroxisomal, encoded by UEA98081.1 or UEA97838.1 or UEA96339.1 or UEA97696.1.
- 2-Acyl-sn-glycero-3-phosphoethanolamine hexadec-9-enoyl + H2O <-> H+ + Glycerophosphoethanolamine + hexadecenoate in the cytosol. Lysophospholipase L2 (2-acylglycerophosphoethanolamine, n-C16:1) (EC 3.1.1.5), encoded by UEA98481.1.
- 1-Acyl-sn-glycero-3-phosphoethanolamine tetradec-7-enoyl + H2O <-> H+ + Glycerophosphoethanolamine + tetradecenoate in the cytosol. Lysophospholipase L1 (2-acylglycerophosphoethanolamine, n-C14:1) (periplasm) (EC 3.1.1.5), encoded by UEA98481.1.
- ATP + CoA + octadecenoate -> Octadecenoyl-CoA + PPi + AMP in the cytosol. fatty-acid--CoA ligase (octadecenoate), encoded by UEA98081.1 or UEA97838.1 or UEA96339.1 or UEA97696.1.
- Myristoyl-ACP + 1-tetradecanoyl-sn-glycerol 3-phosphate + H+ -> ACP + 1,2-ditetradecanoyl-sn-glycerol 3-phosphate in the cytosol. 1-tetradecanoyl-sn-glycerol 3-phosphate O-acyltransferase (n-C14:0) (EC 2.3.1.51), encoded by UEA97791.1 or UEA96334.1.
- CTP + 1,2-ditetradecanoyl-sn-glycerol 3-phosphate -> PPi + H+ + CDP-1,2-ditetradecanoylglycerol in the cytosol. CDP-diacylglycerol synthetase (n-C14:0) (EC 2.7.7.41), encoded by UEA98709.1.
- 1,2-diisohexadecanoyl-sn-glycerol 3-phosphate + CTP -> CDP-1,2-diisohexadecanoylglycerol + PPi + H+ in the cytosol. isohexadecanoyl-phosphatidate cytidylyltransferase (EC 2.7.7.41), encoded by UEA98709.1.